One subsystem of Mycobacterium_tuberculosis_SEED_model (slillington/Mtb_inhibition), a genome-scale metabolic model of Mycobacterium tuberculosis: 7 reactions and 12 genes.
The model file names no subsystems; reactions are grouped by the subsystem or pathway that their identifiers have in BiGG, VMH, KEGG or MetaCyc, so a group may be only a fragment of its pathway.

- H2O + NAD + 3-Methylsalicylaldehyde ⇌ NADH + 2 H+ + 3-Methylsalicylate in the cytosol_0. rxn04723 (EC 1.2.1.-), encoded by WP_003419825.1 or BKU49_RS19430.
- NAD + (2-Naphthyl)methanol ⇌ NADH + H+ + 2-Naphthaldehyde in the cytosol_0. 2 naphthylmethanol NAD plus oxidoreductase (EC 1.1.1.1), encoded by BKU49_RS03975 or WP_003407690.1 or WP_003403885.1 or BKU49_RS00860 or WP_003416075.1 or BKU49_RS08080 or WP_003409345.1 or BKU49_RS09680 or BKU49_RS16170 or WP_003901814.1.
- H2O + NAD + 2-Naphthaldehyde ⇌ NADH + 2 H+ + 2-Naphthoic acid in the cytosol_0. rxn04737 (EC 1.2.1.-), encoded by BKU49_RS19430 or WP_003419825.1.
- H2O + NAD + Salicylaldehyde ⇌ NADH + 2 H+ + SALC in the cytosol_0. salicylaldehyde:NAD+ oxidoreductase (EC 1.2.1.-, 1.2.1.65), encoded by WP_003419825.1 or BKU49_RS19430.
- NAD + 1-Naphthalenemethanol ⇌ NADH + H+ + 1-Naphthaldehyde in the cytosol_0. 1 hydroxymethylnaphthalene NAD plus oxidoreductase (EC 1.1.1.1), encoded by WP_003901814.1 or BKU49_RS16170 or BKU49_RS09680 or WP_003409345.1 or BKU49_RS08080 or WP_003416075.1 or BKU49_RS00860 or WP_003403885.1 or BKU49_RS03975 or WP_003407690.1.
- H2O + NAD + 1-Naphthaldehyde ⇌ NADH + 2 H+ + 1-Naphthoic acid in the cytosol_0. rxn04727 (EC 1.2.1.-), encoded by BKU49_RS19430 or WP_003419825.1.
- H2O + NAD + 4-Hydroxymethylsalicylaldehyde ⇌ NADH + 2 H+ + 4-Hydroxymethylsalicylate in the cytosol_0. rxn04744 (EC 1.2.1.-), encoded by BKU49_RS19430 or WP_003419825.1.

Genes: WP_003419825.1, BKU49_RS19430, BKU49_RS03975, WP_003407690.1, WP_003403885.1, BKU49_RS00860, WP_003416075.1, BKU49_RS08080, WP_003409345.1, BKU49_RS09680, BKU49_RS16170, WP_003901814.1

Subsystem: Naphthalene degradation